314723.4 (emmamglass/PATHGENN): Arginine and proline metabolism
Organism: Borrelia hermsii DAH
5 reactions and 4 genes.
The model file names no subsystems; reactions are grouped by the subsystem or pathway that their identifiers have in BiGG, VMH, KEGG or MetaCyc, so a group may be only a fragment of its pathway.
The model names genes by KEGG entries, such as bhi:L283_04255. These are probably homologs, not this organism's own genes.

- L-Arginine + H2O → Citrulline + NH3 in the cytosol. ARGININE-DEIMINASE-RXN (EC 3.5.3.6), encoded by bhi:L283_04255.
- 4-Guanidinobutanamide + H2O → 4-Guanidinobutanoate + NH3 in the cytosol. 4-Guanidinobutanamide amidohydrolase (EC 3.5.1.4), encoded by lagg:B0E33_10030.
- Allophanate + H2O + 3 H+ → 2 CO2 + 2 NH3 in the cytosol. Urea-1-carboxylate amidohydrolase (EC 3.5.1.54), encoded by ndp:E2C04_14660.
- Ornithine + Carbamoylphosphate → Phosphate + H+ + Citrulline in the cytosol. Carbamoyl-phosphate:L-ornithine carbamoyltransferase (EC 2.1.3.3), encoded by bhr:BH0842.
- L-Proline → H2O in the cytosol. rxn05776 (EC 3.4.11.5), no gene assigned.

Genes: bhi:L283_04255, lagg:B0E33_10030, ndp:E2C04_14660, bhr:BH0842